D-Amino acid metabolism - Archaeoglobus fulgidus DSM 4304
KEGG pathway afu00470
Organism: Archaeoglobus fulgidus DSM 4304 (Prokaryotes > Archaea > Methanobacteriota > Archaeoglobus)
Genes are placed on KEGG's reference pathway by orthology. The organism may not use every step.
Class: Metabolism > Metabolism of other amino acids

[Reactions]
- L-Arginine <=> D-Arginine (R00567, EC 5.1.1.10). Catalysed by amino-acid racemase: AF_1422.
- L-Glutamine <=> D-Glutamine (R00579, EC 5.1.1.10). Catalysed by amino-acid racemase: AF_1422.
- D-Glutamine => D-Glutamate. D-Glutamine + H2O <=> D-Glutamate + Ammonia (R01579, EC 3.5.1.2). Catalysed by phosphoribosylformylglycinamidine synthase subunit PurQ / glutaminase: AF_1260.
- L-Serine <=> D-Serine (R00589, EC 5.1.1.10). Catalysed by amino-acid racemase: AF_1422.
- L-Ornithine <=> D-Ornithine (R00672, EC 5.1.1.10). Catalysed by amino-acid racemase: AF_1422.
- L-Cysteine <=> D-Cysteine (R00903, EC 5.1.1.10). Catalysed by amino-acid racemase: AF_1422.
- LL-2,6-Diaminoheptanedioate <=> meso-2,6-Diaminoheptanedioate (R02735, EC 5.1.1.7). Catalysed by diaminopimelate epimerase: AF_0747.
- meso-2,6-Diaminoheptanedioate => L-Lysine. meso-2,6-Diaminoheptanedioate <=> L-Lysine + CO2 (R00451, EC 4.1.1.20). Catalysed by diaminopimelate decarboxylase: AF_0800.
- L-Lysine <=> D-Lysine (R00460, EC 5.1.1.10). Catalysed by amino-acid racemase: AF_1422.
